Organism: Raoultella planticola ATCC 33531
Category: Metabolite Pathway / Metabolic
Propagated by homology from SMP0000959

Summary:
The metabolism of pyrimidines begins with L-glutamine interacting with water molecule and a hydrogen carbonate through an ATP driven carbamoyl phosphate synthetase resulting in a hydrogen ion, an ADP, a phosphate, an L-glutamic acid and a carbamoyl phosphate. The latter compound interacts with an L-aspartic acid through a aspartate transcarbamylase resulting in a phosphate, a hydrogen ion and a N-carbamoyl-L-aspartate. The latter compound interacts with a hydrogen ion through a dihydroorotase resulting in the release of a water molecule and a 4,5-dihydroorotic acid. This compound interacts with an ubiquinone-1 through a dihydroorotate dehydrogenase, type 2 resulting in a release of an ubiquinol-1 and an orotic acid. The orotic acid then interacts with a phosphoribosyl pyrophosphate through a orotate phosphoribosyltransferase resulting in a pyrophosphate and an orotidylic acid. The latter compound then interacts with a hydrogen ion through an orotidine-5 '-phosphate decarboxylase, resulting in an release of carbon dioxide and an Uridine 5' monophosphate. The Uridine 5' monophosphate process to get phosphorylated by an ATP driven UMP kinase resulting in the release of an ADP and an Uridine 5--diphosphate. Uridine 5-diphosphate can be metabolized in multiple ways in order to produce a Deoxyuridine triphosphate. 1.-Uridine 5-diphosphate interacts with a reduced thioredoxin through a ribonucleoside diphosphate reductase 1 resulting in the release of a water molecule and an oxidized thioredoxin and an dUDP. The dUDP is then phosphorylated by an ATP through a nucleoside diphosphate kinase resulting in the release of an ADP and a DeoxyUridine triphosphate. 2.-Uridine 5-diphosphate interacts with a reduced NrdH glutaredoxin-like protein through a Ribonucleoside-diphosphate reductase 1 resulting in a release of a water molecule, an oxidized NrdH glutaredoxin-like protein and a dUDP. The dUDP is then phosphorylated by an ATP through a nucleoside diphosphate kinase resulting in the release of an ADP and a DeoxyUridine triphosphate. 3.-Uridine 5-diphosphate is phosphorylated by an ATP-driven nucleoside diphosphate kinase resulting in an ADP and an Uridinetriphosphate. The latter compound interacts with a reduced flavodoxin through ribonucleoside-triphosphate reductase resulting in the release of an oxidized flavodoxin, a water molecule and a Deoxyuridine triphosphate 4.-Uridine 5-diphosphate is phosphorylated by an ATP-driven nucleoside diphosphate kinase resulting in an ADP and an Uridinetriphosphate The uridine triphosphate interacts with a L-glutamine and a water molecule through an ATP driven CTP synthase resulting in an ADP, a phosphate, a hydrogen ion, an L-glutamic acid and a cytidine triphosphate. The cytidine triphosphate interacts with a reduced flavodoxin through a ribonucleoside-triphosphate reductase resulting in the release of a water molecule, an oxidized flavodoxin and a dCTP. The dCTP interacts with a water molecule and a hydrogen ion through a dCTP deaminase resulting in a release of an ammonium molecule and a Deoxyuridine triphosphate. 5.-Uridine 5-diphosphate is phosphorylated by an ATP-driven nucleoside diphosphate kinase resulting in an ADP and an Uridinetriphosphate The uridine triphosphate interacts with a L-glutamine and a water molecule through an ATP driven CTP synthase resulting in an ADP, a phosphate, a hydrogen ion, an L-glutamic acid and a cytidine triphosphate. The cytidine triphosphate then interacts spontaneously with a water molecule resulting in the release of a phosphate, a hydrogen ion and a CDP. The CDP then interacts with a reduced NrdH glutaredoxin-like protein through a ribonucleoside-diphosphate reductase 2 resulting in the release of a water molecule, an oxidized NrdH glutaredoxin-like protein and a dCDP. The dCDP is then phosphorylated through an ATP driven nucleoside diphosphate kinase resulting in an ADP and a dCTP. The dCTP interacts with a water molecule and a hydrogen ion through a dCTP deaminase resulting in a release of an ammonium molecule and a Deoxyuridine triphosphate. 6.-Uridine 5-diphosphate is phosphorylated by an ATP-driven nucleoside diphosphate kinase resulting in an ADP and an Uridinetriphosphate The uridine triphosphate interacts with a L-glutamine and a water molecule through an ATP driven CTP synthase resulting in an ADP, a phosphate, a hydrogen ion, an L-glutamic acid and a cytidine triphosphate. The cytidine triphosphate then interacts spontaneously with a water molecule resulting in the release of a phosphate, a hydrogen ion and a CDP. The CDP interacts with a reduced thioredoxin through a ribonucleoside diphosphate reductase 1 resulting in a release of a water molecule, an oxidized thioredoxin and a dCDP. The dCDP is then phosphorylated through an ATP driven nucleoside diphosphate kinase resulting in an ADP and a dCTP. The dCTP interacts with a water molecule and a hydrogen ion through a dCTP deaminase resulting in a release of an ammonium molecule and a Deoxyuridine triphosphate. The deoxyuridine triphosphate then interacts with a water molecule through a nucleoside triphosphate pyrophosphohydrolase resulting in a release of a hydrogen ion, a phosphate and a dUMP. The dUMP then interacts with a methenyltetrahydrofolate through a thymidylate synthase resulting in a dihydrofolic acid and a 5-thymidylic acid. Then 5-thymidylic acid is then phosphorylated through a nucleoside diphosphate kinase resulting in the release of an ADP and thymidine 5'-triphosphate.

Pathway: Pyrimidine Metabolism (SMP0459810)